Reactions with no subsystem in an organism or community that the file does not name (part 1 of 4)
Subsystem of Pseudomonas_E_qingdaonensis_S29_bc29__testmultiplegenomes.RAST.fbamodel (TheMEMOLab/SalmonMicrobialGenomeAtlas_SMGA), a genome-scale metabolic model of an organism or community that the file does not name. It holds 376 reactions and 331 genes.

1. succinate dehyrdogenase (rxn10126_c0)
   FADH2 + Ubiquinone-8 => FAD + H+ + Ubiquinol-8  (cytosol_0)
   Genes: Pseudomonas_E_qingdaonensis_S29_bc29__testmultiplegenomes.RAST.CDS.2583 or Pseudomonas_E_qingdaonensis_S29_bc29__testmultiplegenomes.RAST.CDS.2582

2. lactate oxidation (rxn08792_c0), EC 1.1.2.3
   L-Lactate + Ubiquinone-8 => Pyruvate + Ubiquinol-8  (cytosol_0)
   Genes: Pseudomonas_E_qingdaonensis_S29_bc29__testmultiplegenomes.RAST.CDS.5763 or Pseudomonas_E_qingdaonensis_S29_bc29__testmultiplegenomes.RAST.CDS.5762

3. UTP pyruvate 2 O phosphotransferase (rxn00460_c0), EC 2.7.1.40
   Pyruvate + UTP => UDP + Phosphoenolpyruvate + H+  (cytosol_0)
   Genes: Pseudomonas_E_qingdaonensis_S29_bc29__testmultiplegenomes.RAST.CDS.6119 or Pseudomonas_E_qingdaonensis_S29_bc29__testmultiplegenomes.RAST.CDS.6118 or Pseudomonas_E_qingdaonensis_S29_bc29__testmultiplegenomes.RAST.CDS.2763 or Pseudomonas_E_qingdaonensis_S29_bc29__testmultiplegenomes.RAST.CDS.2762

4. CTP pyruvate 2 O phosphotransferase (rxn00411_c0), EC 2.7.1.40
   Pyruvate + CTP => Phosphoenolpyruvate + H+ + CDP  (cytosol_0)
   Genes: Pseudomonas_E_qingdaonensis_S29_bc29__testmultiplegenomes.RAST.CDS.2762 or Pseudomonas_E_qingdaonensis_S29_bc29__testmultiplegenomes.RAST.CDS.2763 or Pseudomonas_E_qingdaonensis_S29_bc29__testmultiplegenomes.RAST.CDS.6118 or Pseudomonas_E_qingdaonensis_S29_bc29__testmultiplegenomes.RAST.CDS.6119

5. Glycolate oxidase (rxn08655_c0)
   Glycolate + Ubiquinone-8 => Glyoxalate + Ubiquinol-8  (cytosol_0)
   Genes: Pseudomonas_E_qingdaonensis_S29_bc29__testmultiplegenomes.RAST.CDS.812 and (Pseudomonas_E_qingdaonensis_S29_bc29__testmultiplegenomes.RAST.CDS.817 or Pseudomonas_E_qingdaonensis_S29_bc29__testmultiplegenomes.RAST.CDS.815 or Pseudomonas_E_qingdaonensis_S29_bc29__testmultiplegenomes.RAST.CDS.816) and (Pseudomonas_E_qingdaonensis_S29_bc29__testmultiplegenomes.RAST.CDS.813 or Pseudomonas_E_qingdaonensis_S29_bc29__testmultiplegenomes.RAST.CDS.814)

6. aldehyde dehydrogenase (glyoxylate, NAD) (rxn05734_c0)
   H2O + NAD + Glyoxalate <=> NADH + 2 H+ + Oxalate  (cytosol_0)
   Genes: Pseudomonas_E_qingdaonensis_S29_bc29__testmultiplegenomes.RAST.CDS.5649 or Pseudomonas_E_qingdaonensis_S29_bc29__testmultiplegenomes.RAST.CDS.2860 or Pseudomonas_E_qingdaonensis_S29_bc29__testmultiplegenomes.RAST.CDS.5025 or Pseudomonas_E_qingdaonensis_S29_bc29__testmultiplegenomes.RAST.CDS.5648 or Pseudomonas_E_qingdaonensis_S29_bc29__testmultiplegenomes.RAST.CDS.2421 or Pseudomonas_E_qingdaonensis_S29_bc29__testmultiplegenomes.RAST.CDS.1775 or Pseudomonas_E_qingdaonensis_S29_bc29__testmultiplegenomes.RAST.CDS.5647 or Pseudomonas_E_qingdaonensis_S29_bc29__testmultiplegenomes.RAST.CDS.5226 or Pseudomonas_E_qingdaonensis_S29_bc29__testmultiplegenomes.RAST.CDS.3241 or Pseudomonas_E_qingdaonensis_S29_bc29__testmultiplegenomes.RAST.CDS.1011

7. RXN-13329 (rxn23589_c0)
   NH3 + Glyoxalate => H2O + Iminoglycine  (cytosol_0)
   Genes: unknown gene

8. 3-Hydroxy-2-methylpropanoate:NAD+ oxidoreductase (rxn01480_c0), EC 1.1.1.31
   NAD + 3-Hydroxyisobutyrate <=> NADH + H+ + 3-Oxo-2-methylpropanoate  (cytosol_0)
   Genes: (Pseudomonas_E_qingdaonensis_S29_bc29__testmultiplegenomes.RAST.CDS.591 or Pseudomonas_E_qingdaonensis_S29_bc29__testmultiplegenomes.RAST.CDS.590) or Pseudomonas_E_qingdaonensis_S29_bc29__testmultiplegenomes.RAST.CDS.3998

9. 2-Methyl-3-oxopropanoate:NAD+ oxidoreductase (CoA-propanoylating) (rxn00671_c0), EC 1.2.1.27
   NAD + CoA + 3-Oxo-2-methylpropanoate <=> NADH + CO2 + Propionyl-CoA  (cytosol_0)
   Genes: Pseudomonas_E_qingdaonensis_S29_bc29__testmultiplegenomes.RAST.CDS.3999

10. Dihydrolipoamide:NAD+ oxidoreductase (rxn01241_c0), EC 1.8.1.4
   NAD + Dihydrolipoamide <=> NADH + H+ + Lipoamide  (cytosol_0)
   Genes: Pseudomonas_E_qingdaonensis_S29_bc29__testmultiplegenomes.RAST.CDS.2575 or Pseudomonas_E_qingdaonensis_S29_bc29__testmultiplegenomes.RAST.CDS.4894 or Pseudomonas_E_qingdaonensis_S29_bc29__testmultiplegenomes.RAST.CDS.2900

11. protein dithiol NADP plus oxidoreductase (rxn06526_c0), EC 1.8.1.8
   NADP + Protein dithiol <=> NADPH + H+ + Protein disulfide  (cytosol_0)
   Genes: Pseudomonas_E_qingdaonensis_S29_bc29__testmultiplegenomes.RAST.CDS.2657 or Pseudomonas_E_qingdaonensis_S29_bc29__testmultiplegenomes.RAST.CDS.4081 or Pseudomonas_E_qingdaonensis_S29_bc29__testmultiplegenomes.RAST.CDS.4082 or Pseudomonas_E_qingdaonensis_S29_bc29__testmultiplegenomes.RAST.CDS.4080

12. Ferredoxin:NADP+ oxidoreductase (rxn05937_c0), EC 1.18.1.2
   NADP + H+ + Reducedferredoxin => NADPH + Oxidizedferredoxin  (cytosol_0)
   Genes: Pseudomonas_E_qingdaonensis_S29_bc29__testmultiplegenomes.RAST.CDS.3951 or Pseudomonas_E_qingdaonensis_S29_bc29__testmultiplegenomes.RAST.CDS.3182 or Pseudomonas_E_qingdaonensis_S29_bc29__testmultiplegenomes.RAST.CDS.3181

13. hydrogen ferredoxin oxidoreductase (rxn05759_c0), EC 1.12.7.2, 1.12.99.-
   2 H+ + 2 Reducedferredoxin <=> 2 Oxidizedferredoxin + H2  (cytosol_0)
   Genes: (Pseudomonas_E_qingdaonensis_S29_bc29__testmultiplegenomes.RAST.CDS.4945 or Pseudomonas_E_qingdaonensis_S29_bc29__testmultiplegenomes.RAST.CDS.4946) or (Pseudomonas_E_qingdaonensis_S29_bc29__testmultiplegenomes.RAST.CDS.5782 or Pseudomonas_E_qingdaonensis_S29_bc29__testmultiplegenomes.RAST.CDS.5781 or Pseudomonas_E_qingdaonensis_S29_bc29__testmultiplegenomes.RAST.CDS.5783) or (Pseudomonas_E_qingdaonensis_S29_bc29__testmultiplegenomes.RAST.CDS.5780 or Pseudomonas_E_qingdaonensis_S29_bc29__testmultiplegenomes.RAST.CDS.5779)

14. FACOAL160(ISO) (rxn05250_c0), EC 6.2.1.3
   ATP + CoA + fa6 => PPi + AMP + fa6coa  (cytosol_0)
   Genes: Pseudomonas_E_qingdaonensis_S29_bc29__testmultiplegenomes.RAST.CDS.3020 or Pseudomonas_E_qingdaonensis_S29_bc29__testmultiplegenomes.RAST.CDS.2098 or Pseudomonas_E_qingdaonensis_S29_bc29__testmultiplegenomes.RAST.CDS.3019 or Pseudomonas_E_qingdaonensis_S29_bc29__testmultiplegenomes.RAST.CDS.3021 or Pseudomonas_E_qingdaonensis_S29_bc29__testmultiplegenomes.RAST.CDS.1184 or Pseudomonas_E_qingdaonensis_S29_bc29__testmultiplegenomes.RAST.CDS.2099

15. isohexadecanoyl-1-acylglycerol-3-phosphate O-acyltransferase (rxn10219_c0), EC 2.3.1.51
   fa6coa + 1-isohexadecanoyl-sn-glycerol 3-phosphate => CoA + H+ + 1,2-diisohexadecanoyl-sn-glycerol 3-phosphate  (cytosol_0)
   Genes: Pseudomonas_E_qingdaonensis_S29_bc29__testmultiplegenomes.RAST.CDS.807

16. isohexadecanoyl-phosphatidate cytidylyltransferase (rxn10225_c0), EC 2.7.7.41
   CTP + 1,2-diisohexadecanoyl-sn-glycerol 3-phosphate => PPi + H+ + CDP-1,2-diisohexadecanoylglycerol  (cytosol_0)
   Genes: Pseudomonas_E_qingdaonensis_S29_bc29__testmultiplegenomes.RAST.CDS.3997 or Pseudomonas_E_qingdaonensis_S29_bc29__testmultiplegenomes.RAST.CDS.3299

17. isohexadecanoyl-CDPdiacylglycerol-serine O-phosphatidyltransferase (rxn10231_c0), EC 2.7.8.8
   L-Serine + CDP-1,2-diisohexadecanoylglycerol => CMP + 2 H+ + Diisohexadecanoylphosphatidylserine  (cytosol_0)
   Genes: Pseudomonas_E_qingdaonensis_S29_bc29__testmultiplegenomes.RAST.CDS.5845

18. isohexadecanoyl-phosphatidylserine decarboxylase (rxn10237_c0), EC 4.1.1.65
   2 H+ + Diisohexadecanoylphosphatidylserine => CO2 + Diisohexadecanoylphosphatidylethanolamine  (cytosol_0)
   Genes: Pseudomonas_E_qingdaonensis_S29_bc29__testmultiplegenomes.RAST.CDS.4204

19. isohexadecanoyl-CDPdiacylglycerol:sn-glycerol-3-phosphate 3-phosphatidyltransferase (rxn10264_c0), EC 2.7.8.5
   Glycerol-3-phosphate + CDP-1,2-diisohexadecanoylglycerol <=> CMP + Diisohexadecanoylphosphatidylglycerophosphate  (cytosol_0)
   Genes: Pseudomonas_E_qingdaonensis_S29_bc29__testmultiplegenomes.RAST.CDS.2310

20. isohexadecanoyl-Phosphatidylglycerophosphate phosphohydrolase (rxn10270_c0), EC 3.1.3.27
   H2O + Diisohexadecanoylphosphatidylglycerophosphate => Phosphate + H+ + Diisohexadecanoylphosphatidylglycerol  (cytosol_0)
   Genes: Pseudomonas_E_qingdaonensis_S29_bc29__testmultiplegenomes.RAST.CDS.5591

21. isohexadecanoyl-glycerol-3-phosphate O-acyltransferase (rxn10210_c0), EC 2.3.1.15
   Glycerol-3-phosphate + fa6coa => CoA + 1-isohexadecanoyl-sn-glycerol 3-phosphate  (cytosol_0)
   Genes: Pseudomonas_E_qingdaonensis_S29_bc29__testmultiplegenomes.RAST.CDS.3324

22. Acyl carrier protein acetyltransferase (rxn05457_c0)
   CoA + Myristoyl-ACP <=> Myristoyl-CoA + ACP  (cytosol_0)
   Genes: Pseudomonas_E_qingdaonensis_S29_bc29__testmultiplegenomes.RAST.CDS.769 or Pseudomonas_E_qingdaonensis_S29_bc29__testmultiplegenomes.RAST.CDS.419 or Pseudomonas_E_qingdaonensis_S29_bc29__testmultiplegenomes.RAST.CDS.771 or Pseudomonas_E_qingdaonensis_S29_bc29__testmultiplegenomes.RAST.CDS.768 or Pseudomonas_E_qingdaonensis_S29_bc29__testmultiplegenomes.RAST.CDS.418

23. myristoyl CoA hydrolase (rxn08441_c0), EC 3.1.2.2
   H2O + Myristoyl-CoA => CoA + H+ + Myristic acid  (cytosol_0)
   Genes: Pseudomonas_E_qingdaonensis_S29_bc29__testmultiplegenomes.RAST.CDS.5733

24. Lysophospholipase L2 (2-acylglycerophosphoethanolamine, n-C14:0) (rxn08839_c0), EC 3.1.1.5
   H2O + 2-Acyl-sn-glycero-3-phosphoethanolamine tetradecanoyl <=> H+ + Glycerophosphoethanolamine + Myristic acid  (cytosol_0)
   Genes: Pseudomonas_E_qingdaonensis_S29_bc29__testmultiplegenomes.RAST.CDS.3022 or Pseudomonas_E_qingdaonensis_S29_bc29__testmultiplegenomes.RAST.CDS.5178

25. Lysophospholipase L1 (2-acylglycerophosphoethanolamine, n-C16:1) (periplasm) (rxn08807_c0), EC 3.1.1.5
   H2O + 1-Acyl-sn-glycero-3-phosphoethanolamine hexadec-9-enoyl <=> H+ + Glycerophosphoethanolamine + hexadecenoate  (cytosol_0)
   Genes: Pseudomonas_E_qingdaonensis_S29_bc29__testmultiplegenomes.RAST.CDS.3022 or Pseudomonas_E_qingdaonensis_S29_bc29__testmultiplegenomes.RAST.CDS.5178

26. Lysophospholipase L2 (2-acylglycerophosphoethanolamine, n-C12:0) (rxn08838_c0), EC 3.1.1.5
   H2O + 2-Acyl-sn-glycero-3-phosphoethanolamine dodecanoyl <=> H+ + Glycerophosphoethanolamine + ddca  (cytosol_0)
   Genes: Pseudomonas_E_qingdaonensis_S29_bc29__testmultiplegenomes.RAST.CDS.3022 or Pseudomonas_E_qingdaonensis_S29_bc29__testmultiplegenomes.RAST.CDS.5178

27. Lysophospholipase L2 (2-acylglycerophosphoethanolamine, n-C16:0) (rxn08841_c0), EC 3.1.1.5
   H2O + 2-Acyl-sn-glycero-3-phosphoethanolamine (n-C16:0) <=> H+ + Palmitate + Glycerophosphoethanolamine  (cytosol_0)
   Genes: Pseudomonas_E_qingdaonensis_S29_bc29__testmultiplegenomes.RAST.CDS.3022 or Pseudomonas_E_qingdaonensis_S29_bc29__testmultiplegenomes.RAST.CDS.5178

28. Lysophospholipase L1 (2-acylglycerophosphotidate, n-C16:0) (periplasm) (rxn08799_c0), EC 3.1.1.5
   H2O + 1-hexadecanoyl-sn-glycerol 3-phosphate <=> 2 H+ + Glycerol-3-phosphate + Palmitate  (cytosol_0)
   Genes: Pseudomonas_E_qingdaonensis_S29_bc29__testmultiplegenomes.RAST.CDS.5178 or Pseudomonas_E_qingdaonensis_S29_bc29__testmultiplegenomes.RAST.CDS.3022

29. glycerol-3-phosphate dehydrogenase (menaquinone-8) (rxn08557_c0), EC 1.1.99.5
   Glycerol-3-phosphate + Menaquinone 8 => Glycerone-phosphate + Menaquinol 8  (cytosol_0)
   Genes: Pseudomonas_E_qingdaonensis_S29_bc29__testmultiplegenomes.RAST.CDS.6284

30. fumarate reductase (rxn08527_c0), EC 1.3.99.1
   Fumarate + Menaquinol 8 <=> Succinate + Menaquinone 8  (cytosol_0)
   Genes: Pseudomonas_E_qingdaonensis_S29_bc29__testmultiplegenomes.RAST.CDS.2583 and Pseudomonas_E_qingdaonensis_S29_bc29__testmultiplegenomes.RAST.CDS.2582

31. fumarate reductase (rxn08528_c0), EC 1.3.99.1
   Fumarate + 2-Demethylmenaquinol 8 <=> Succinate + 2-Demethylmenaquinone 8  (cytosol_0)
   Genes: Pseudomonas_E_qingdaonensis_S29_bc29__testmultiplegenomes.RAST.CDS.2582 and Pseudomonas_E_qingdaonensis_S29_bc29__testmultiplegenomes.RAST.CDS.2583

32. quinone reductase (rxn08976_c0), EC 1.6.5.2, 1.6.5.3
   NADH + H+ + 2-Demethylmenaquinone 8 => NAD + 2-Demethylmenaquinol 8  (cytosol_0)
   Genes: Pseudomonas_E_qingdaonensis_S29_bc29__testmultiplegenomes.RAST.CDS.5872 or Pseudomonas_E_qingdaonensis_S29_bc29__testmultiplegenomes.RAST.CDS.5871

33. Glycolate oxidase (rxn08657_c0)
   Glycolate + 2-Demethylmenaquinone 8 => Glyoxalate + 2-Demethylmenaquinol 8  (cytosol_0)
   Genes: (Pseudomonas_E_qingdaonensis_S29_bc29__testmultiplegenomes.RAST.CDS.816 or Pseudomonas_E_qingdaonensis_S29_bc29__testmultiplegenomes.RAST.CDS.815 or Pseudomonas_E_qingdaonensis_S29_bc29__testmultiplegenomes.RAST.CDS.817) and Pseudomonas_E_qingdaonensis_S29_bc29__testmultiplegenomes.RAST.CDS.812 and (Pseudomonas_E_qingdaonensis_S29_bc29__testmultiplegenomes.RAST.CDS.814 or Pseudomonas_E_qingdaonensis_S29_bc29__testmultiplegenomes.RAST.CDS.813)

34. S-adenosylmethione:2-demethylmenaquinone methyltransferase (rxn10094_c0)
   S-Adenosyl-L-methionine + 2-Demethylmenaquinone 8 => H+ + Menaquinone 8 + S-Adenosyl-homocysteine  (cytosol_0)
   Genes: unknown gene

35. S adenosyl L methionine E prop 1 ene 1 2 3 tricarboxylate 2 O methyltransferase (rxn04016_c0), EC 2.1.1.144
   S-Adenosyl-L-methionine + trans-Aconitate <=> S-Adenosyl-homocysteine + (E)-3-(Methoxycarbonyl)pent-2-enedioate  (cytosol_0)
   Genes: Pseudomonas_E_qingdaonensis_S29_bc29__testmultiplegenomes.RAST.CDS.3093

36. NADH dehydrogenase (menaquinone-8 & 0 protons) (rxn08971_c0), EC 1.6.5.3
   NADH + H+ + Menaquinone 8 => NAD + Menaquinol 8  (cytosol_0)
   Genes: Pseudomonas_E_qingdaonensis_S29_bc29__testmultiplegenomes.RAST.CDS.5872 or Pseudomonas_E_qingdaonensis_S29_bc29__testmultiplegenomes.RAST.CDS.5871

37. Malate dehydrogenase (menaquinone 8 as acceptor) (rxn08901_c0), EC 1.1.99.16
   L-Malate + Menaquinone 8 => Oxaloacetate + Menaquinol 8  (cytosol_0)
   Genes: Pseudomonas_E_qingdaonensis_S29_bc29__testmultiplegenomes.RAST.CDS.570 or Pseudomonas_E_qingdaonensis_S29_bc29__testmultiplegenomes.RAST.CDS.2106 or Pseudomonas_E_qingdaonensis_S29_bc29__testmultiplegenomes.RAST.CDS.2105 or Pseudomonas_E_qingdaonensis_S29_bc29__testmultiplegenomes.RAST.CDS.3802

38. L-Lactate dehydrogenase (menaquinone) (rxn08793_c0), EC 1.1.2.3
   L-Lactate + Menaquinone 8 => Pyruvate + Menaquinol 8  (cytosol_0)
   Genes: Pseudomonas_E_qingdaonensis_S29_bc29__testmultiplegenomes.RAST.CDS.5763 or Pseudomonas_E_qingdaonensis_S29_bc29__testmultiplegenomes.RAST.CDS.5762

39. Glycolate oxidase (rxn08656_c0)
   Glycolate + Menaquinone 8 => Glyoxalate + Menaquinol 8  (cytosol_0)
   Genes: (Pseudomonas_E_qingdaonensis_S29_bc29__testmultiplegenomes.RAST.CDS.816 or Pseudomonas_E_qingdaonensis_S29_bc29__testmultiplegenomes.RAST.CDS.815 or Pseudomonas_E_qingdaonensis_S29_bc29__testmultiplegenomes.RAST.CDS.817) and Pseudomonas_E_qingdaonensis_S29_bc29__testmultiplegenomes.RAST.CDS.812 and (Pseudomonas_E_qingdaonensis_S29_bc29__testmultiplegenomes.RAST.CDS.814 or Pseudomonas_E_qingdaonensis_S29_bc29__testmultiplegenomes.RAST.CDS.813)

40. dihydroorotic acid (menaquinone-8) (rxn08336_c0), EC 1.3.3.1
   S-Dihydroorotate + Menaquinone 8 => Orotate + Menaquinol 8  (cytosol_0)
   Genes: Pseudomonas_E_qingdaonensis_S29_bc29__testmultiplegenomes.RAST.CDS.538

41. GramNegativeBiomass auto biomass (bio1)
   0.00280616 GSH + 0.00280616 FAD + 0.00280616 5-Methyltetrahydrofolate + RNA transcription + 0.00280616 BIOT + 0.00280616 Cu2+ + 0.00280616 Siroheme + 0.00280616 Fe2+ + 0.375389 L-Leucine + 0.241799 L-Isoleucine + 0.184355 L-Proline + 0.00280616 FMN + 0.135407 GTP + 0.0311453 Phosphatidylglycerol dioctadecanoyl + 0.00280616 10-Formyltetrahydrofolate + 0.427934 L-Alanine + 0.00280616 Co2+ + 0.00280616 UDP-N-acetylglucosamine + 0.0203754 dCTP + 0.285438 L-Lysine + 0.00280616 Tetrahydrofolate + 0.00280616 Ubiquinone-8 + 35.5403 H2O + 0.00280616 ACP + Protein biosynthesis + 0.00280616 NAD + 0.00280616 Riboflavin + 0.50987 Glycine + 0.219088 L-Glutamate + DNA replication + 0.120677 L-Tyrosine + 0.00280616 Calomide + 0.00280616 Sulfate + 0.00280616 Mg + 0.0116614 TTP + 0.00280616 Putrescine + 0.0203754 dGTP + 0.246697 L-Arginine + 0.00280616 2-Demethylmenaquinone 8 + 0.00280616 Zn2+ + 0.00280616 Mn2+ + 0.200831 L-Asparagine + 0.0250106 Peptidoglycan polymer (n subunits) + 40.1102 ATP + 0.00280616 Heme + 0.00280616 Spermidine + 0.0761465 L-Cysteine + 0.200831 L-Aspartate + 0.00280616 K+ + 0.00280616 S-Adenosyl-L-methionine + 0.0250106 Bactoprenyl diphosphate + 0.211073 L-Threonine + 0.0908319 UTP + 0.00280616 Cl- + 0.0116614 dATP + 0.0311453 phosphatidylethanolamine dioctadecanoyl + 0.00280616 Pyridoxal phosphate + 0.0841036 CTP + 0.0472019 L-Tryptophan + 0.00280616 TPP + 0.179456 L-Serine + 0.352233 L-Valine + 0.00280616 Ca2+ + 0.0250106 core oligosaccharide lipid A + 0.00280616 CoA + 0.127801 L-Methionine + 0.219088 L-Glutamine + 0.0311453 Stearoylcardiolipin (B. subtilis) + 0.0792636 L-Histidine + 0.00280616 Menaquinone 8 + 0.00280616 fe3 + 0.00280616 NADP + 0.154519 L-Phenylalanine => 40 ADP + 0.0250106 Peptidoglycan polymer (n-1 subunits) + 39.9972 Phosphate + Biomass + 0.00280616 Dimethylbenzimidazole + 0.00280616 apo-ACP + 40 H+ + 0.484592 PPi + 0.00280616 Cobinamide  (cytosol_0)

42. Peptidoglycan subunit synthesis (rxn10199_c0)
   Undecaprenyl-diphospho-N-acetylmuramoyl--N-acetylglucosamine-L-ala-D-glu-meso-2-6-diaminopimeloyl-D-ala-D-ala + Peptidoglycan polymer (n-1 subunits) <=> Bactoprenyl diphosphate + Peptidoglycan polymer (n subunits)  (cytosol_0)
   Genes: Pseudomonas_E_qingdaonensis_S29_bc29__testmultiplegenomes.RAST.CDS.5838 or Pseudomonas_E_qingdaonensis_S29_bc29__testmultiplegenomes.RAST.CDS.5267

43. isopentadecanoyl-CDPdiacylglycerol:sn-glycerol-3-phosphate 3-phosphatidyltransferase (rxn10262_c0), EC 2.7.8.5
   Glycerol-3-phosphate + CDP-1,2-diisopentadecanoylglycerol <=> CMP + Diisopentadecanoylphosphatidylglycerophosphate  (cytosol_0)
   Genes: Pseudomonas_E_qingdaonensis_S29_bc29__testmultiplegenomes.RAST.CDS.2310

44. isopentadecanoyl-Phosphatidylglycerophosphate phosphohydrolase (rxn10268_c0), EC 3.1.3.27
   H2O + Diisopentadecanoylphosphatidylglycerophosphate => Phosphate + H+ + Diisopentadecanoylphosphatidylglycerol  (cytosol_0)
   Genes: Pseudomonas_E_qingdaonensis_S29_bc29__testmultiplegenomes.RAST.CDS.5591

45. anteisopentadecanoyl-glycerol-3-phosphate O-acyltransferase (rxn10209_c0), EC 2.3.1.15
   Glycerol-3-phosphate + fa4coa => CoA + 1-anteisopentadecanoyl-sn-glycerol 3-phosphate  (cytosol_0)
   Genes: Pseudomonas_E_qingdaonensis_S29_bc29__testmultiplegenomes.RAST.CDS.3324

46. anteisopentadecanoyl-1-acylglycerol-3-phosphate O-acyltransferase (rxn10218_c0), EC 2.3.1.51
   fa4coa + 1-anteisopentadecanoyl-sn-glycerol 3-phosphate => CoA + H+ + 1,2-dianteisopentadecanoyl-sn-glycerol 3-phosphate  (cytosol_0)
   Genes: Pseudomonas_E_qingdaonensis_S29_bc29__testmultiplegenomes.RAST.CDS.807

47. anteisopentadecanoyl-phosphatidate cytidylyltransferase (rxn10224_c0), EC 2.7.7.41
   CTP + 1,2-dianteisopentadecanoyl-sn-glycerol 3-phosphate => PPi + H+ + CDP-1,2-dianteisopentadecanoylglycerol  (cytosol_0)
   Genes: Pseudomonas_E_qingdaonensis_S29_bc29__testmultiplegenomes.RAST.CDS.3299 or Pseudomonas_E_qingdaonensis_S29_bc29__testmultiplegenomes.RAST.CDS.3997

48. anteisopentadecanoyl-CDPdiacylglycerol-serine O-phosphatidyltransferase (rxn10230_c0), EC 2.7.8.8
   L-Serine + CDP-1,2-dianteisopentadecanoylglycerol => CMP + 2 H+ + Dianteisopentadecanoylphosphatidylserine  (cytosol_0)
   Genes: Pseudomonas_E_qingdaonensis_S29_bc29__testmultiplegenomes.RAST.CDS.5845

49. anteisopentadecanoyl-phosphatidylserine decarboxylase (rxn10236_c0), EC 4.1.1.65
   2 H+ + Dianteisopentadecanoylphosphatidylserine => CO2 + Dianteisopentadecanoylphosphatidylethanolamine  (cytosol_0)
   Genes: Pseudomonas_E_qingdaonensis_S29_bc29__testmultiplegenomes.RAST.CDS.4204

50. anteisopentadecanoyl-CDPdiacylglycerol:sn-glycerol-3-phosphate 3-phosphatidyltransferase (rxn10263_c0), EC 2.7.8.5
   Glycerol-3-phosphate + CDP-1,2-dianteisopentadecanoylglycerol <=> CMP + Dianteisopentadecanoylphosphatidylglycerophosphate  (cytosol_0)
   Genes: Pseudomonas_E_qingdaonensis_S29_bc29__testmultiplegenomes.RAST.CDS.2310

51. anteisopentadecanoyl-Phosphatidylglycerophosphate phosphohydrolase (rxn10269_c0), EC 3.1.3.27
   H2O + Dianteisopentadecanoylphosphatidylglycerophosphate => Phosphate + H+ + Dianteisopentadecanoylphosphatidylglycerol  (cytosol_0)
   Genes: Pseudomonas_E_qingdaonensis_S29_bc29__testmultiplegenomes.RAST.CDS.5591

52. anteisopentadecanoyl-Diacylglycerol kinase (rxn10257_c0), EC 2.7.1.107
   ATP + 1,2-Dianteisopentadecanoyl-sn-glycerol <=> ADP + 1,2-dianteisopentadecanoyl-sn-glycerol 3-phosphate  (cytosol_0)
   Genes: Pseudomonas_E_qingdaonensis_S29_bc29__testmultiplegenomes.RAST.CDS.3184

53. isoheptadecanoyl-glycerol-3-phosphate O-acyltransferase (rxn10205_c0), EC 2.3.1.15
   Glycerol-3-phosphate + fa11coa => CoA + 1-isoheptadecanoyl-sn-glycerol 3-phosphate  (cytosol_0)
   Genes: Pseudomonas_E_qingdaonensis_S29_bc29__testmultiplegenomes.RAST.CDS.3324

54. isoheptadecanoyl-1-acylglycerol-3-phosphate O-acyltransferase (rxn10214_c0), EC 2.3.1.51
   fa11coa + 1-isoheptadecanoyl-sn-glycerol 3-phosphate => CoA + H+ + 1,2-diisoheptadecanoyl-sn-glycerol 3-phosphate  (cytosol_0)
   Genes: Pseudomonas_E_qingdaonensis_S29_bc29__testmultiplegenomes.RAST.CDS.807

55. isoheptadecanoyl-Diacylglycerol kinase (rxn10253_c0), EC 2.7.1.107
   ATP + 1,2-Diisoheptadecanoyl-sn-glycerol <=> ADP + 1,2-diisoheptadecanoyl-sn-glycerol 3-phosphate  (cytosol_0)
   Genes: Pseudomonas_E_qingdaonensis_S29_bc29__testmultiplegenomes.RAST.CDS.3184

56. isoheptadecanoyl-phosphatidate cytidylyltransferase (rxn10220_c0), EC 2.7.7.41
   CTP + 1,2-diisoheptadecanoyl-sn-glycerol 3-phosphate => PPi + H+ + CDP-1,2-diisoheptadecanoylglycerol  (cytosol_0)
   Genes: Pseudomonas_E_qingdaonensis_S29_bc29__testmultiplegenomes.RAST.CDS.3997 or Pseudomonas_E_qingdaonensis_S29_bc29__testmultiplegenomes.RAST.CDS.3299

57. isoheptadecanoyl-CDPdiacylglycerol-serine O-phosphatidyltransferase (rxn10226_c0), EC 2.7.8.8
   L-Serine + CDP-1,2-diisoheptadecanoylglycerol => CMP + 2 H+ + Diisoheptadecanoylphosphatidylserine  (cytosol_0)
   Genes: Pseudomonas_E_qingdaonensis_S29_bc29__testmultiplegenomes.RAST.CDS.5845

58. isoheptadecanoyl-phosphatidylserine decarboxylase (rxn10232_c0), EC 4.1.1.65
   2 H+ + Diisoheptadecanoylphosphatidylserine => CO2 + Diisoheptadecanoylphosphatidylethanolamine  (cytosol_0)
   Genes: Pseudomonas_E_qingdaonensis_S29_bc29__testmultiplegenomes.RAST.CDS.4204

59. isoheptadecanoyl-CDPdiacylglycerol:sn-glycerol-3-phosphate 3-phosphatidyltransferase (rxn10259_c0), EC 2.7.8.5
   Glycerol-3-phosphate + CDP-1,2-diisoheptadecanoylglycerol <=> CMP + Diisoheptadecanoylphosphatidylglycerophosphate  (cytosol_0)
   Genes: Pseudomonas_E_qingdaonensis_S29_bc29__testmultiplegenomes.RAST.CDS.2310

60. isoheptadecanoyl-Phosphatidylglycerophosphate phosphohydrolase (rxn10265_c0), EC 3.1.3.27
   H2O + Diisoheptadecanoylphosphatidylglycerophosphate => Phosphate + H+ + Diisoheptadecanoylphosphatidylglycerol  (cytosol_0)
   Genes: Pseudomonas_E_qingdaonensis_S29_bc29__testmultiplegenomes.RAST.CDS.5591

61. Lysophospholipase L2 (2-acylglycerophosphotidate, n-C12:0) (rxn08817_c0), EC 3.1.1.5
   H2O + 2-dodecanoyl-sn-glycerol 3-phosphate <=> 2 H+ + Glycerol-3-phosphate + ddca  (cytosol_0)
   Genes: Pseudomonas_E_qingdaonensis_S29_bc29__testmultiplegenomes.RAST.CDS.5178 or Pseudomonas_E_qingdaonensis_S29_bc29__testmultiplegenomes.RAST.CDS.3022

62. Lysophospholipase L1 (2-acylglycerophosphotidate, n-C12:0) (periplasm) (rxn08796_c0), EC 3.1.1.5
   H2O + 1-dodecanoyl-sn-glycerol 3-phosphate <=> H+ + Glycerol-3-phosphate + ddca  (cytosol_0)
   Genes: Pseudomonas_E_qingdaonensis_S29_bc29__testmultiplegenomes.RAST.CDS.5178 or Pseudomonas_E_qingdaonensis_S29_bc29__testmultiplegenomes.RAST.CDS.3022

63. Lysophospholipase L2 (2-acylglycerophosphotidate, n-C18:1) (rxn08823_c0), EC 3.1.1.5
   H2O + 2-octadec-11-enoyl-sn-glycerol 3-phosphate <=> 2 H+ + Glycerol-3-phosphate + octadecenoate  (cytosol_0)
   Genes: Pseudomonas_E_qingdaonensis_S29_bc29__testmultiplegenomes.RAST.CDS.3022 or Pseudomonas_E_qingdaonensis_S29_bc29__testmultiplegenomes.RAST.CDS.5178

64. Lysophospholipase L1 (2-acylglycerophosphotidate, n-C18:1) (periplasm) (rxn08802_c0), EC 3.1.1.5
   H2O + 1-octadec-11-enoyl-sn-glycerol 3-phosphate <=> 2 H+ + Glycerol-3-phosphate + octadecenoate  (cytosol_0)
   Genes: Pseudomonas_E_qingdaonensis_S29_bc29__testmultiplegenomes.RAST.CDS.3022 or Pseudomonas_E_qingdaonensis_S29_bc29__testmultiplegenomes.RAST.CDS.5178

65. glycerol-3-phosphate acyltransferase (C18:0) (rxn08551_c0), EC 2.3.1.15
   H+ + Glycerol-3-phosphate + Octadecanoyl-ACP => ACP + 1-octadecanoyl-sn-glycerol 3-phosphate  (cytosol_0)
   Genes: Pseudomonas_E_qingdaonensis_S29_bc29__testmultiplegenomes.RAST.CDS.3324

66. stearyl-ACP:[acyl-carrier-protein] transferase (rxn05459_c0), EC 2.3.1.3
   CoA + H+ + Octodecanoyl-ACP <=> strcoa + ACP  (cytosol_0)
   Genes: Pseudomonas_E_qingdaonensis_S29_bc29__testmultiplegenomes.RAST.CDS.418 or Pseudomonas_E_qingdaonensis_S29_bc29__testmultiplegenomes.RAST.CDS.768 or Pseudomonas_E_qingdaonensis_S29_bc29__testmultiplegenomes.RAST.CDS.771 or Pseudomonas_E_qingdaonensis_S29_bc29__testmultiplegenomes.RAST.CDS.419 or Pseudomonas_E_qingdaonensis_S29_bc29__testmultiplegenomes.RAST.CDS.769

67. stearoyl-1-acylglycerol-3-phosphate O-acyltransferase (rxn10213_c0), EC 2.3.1.51
   H+ + strcoa + 1-octadecanoyl-sn-glycerol 3-phosphate => CoA + 1,2-dioctadecanoyl-sn-glycerol 3-phosphate  (cytosol_0)
   Genes: Pseudomonas_E_qingdaonensis_S29_bc29__testmultiplegenomes.RAST.CDS.807

68. CDP-diacylglycerol synthetase (n-C18:0) (rxn08311_c0), EC 2.7.7.41
   CTP + 1,2-dioctadecanoyl-sn-glycerol 3-phosphate => PPi + H+ + CDP-1,2-dioctadecanoylglycerol  (cytosol_0)
   Genes: Pseudomonas_E_qingdaonensis_S29_bc29__testmultiplegenomes.RAST.CDS.3299 or Pseudomonas_E_qingdaonensis_S29_bc29__testmultiplegenomes.RAST.CDS.3997

69. Phosphatidylserine syntase (n-C18:0) (rxn09210_c0), EC 2.7.8.8
   L-Serine + CDP-1,2-dioctadecanoylglycerol => CMP + 2 H+ + phosphatidylserine dioctadecanoyl  (cytosol_0)
   Genes: Pseudomonas_E_qingdaonensis_S29_bc29__testmultiplegenomes.RAST.CDS.5845

70. Phosphatidylserine decarboxylase (n-C18:0) (rxn09202_c0), EC 4.1.1.65
   2 H+ + phosphatidylserine dioctadecanoyl => CO2 + phosphatidylethanolamine dioctadecanoyl  (cytosol_0)
   Genes: Pseudomonas_E_qingdaonensis_S29_bc29__testmultiplegenomes.RAST.CDS.4204

71. Phosphatidylglycerol synthase (n-C18:0) (rxn09113_c0), EC 2.7.8.5
   Glycerol-3-phosphate + CDP-1,2-dioctadecanoylglycerol <=> CMP + Phosphatidylglycerophosphate dioctadecanoyl  (cytosol_0)
   Genes: Pseudomonas_E_qingdaonensis_S29_bc29__testmultiplegenomes.RAST.CDS.2310

72. phosphatidylglycerol phosphate phosphatase (n-C18:0) (rxn09106_c0), EC 3.1.3.27
   H2O + Phosphatidylglycerophosphate dioctadecanoyl => Phosphate + H+ + Phosphatidylglycerol dioctadecanoyl  (cytosol_0)
   Genes: Pseudomonas_E_qingdaonensis_S29_bc29__testmultiplegenomes.RAST.CDS.5591

73. stearoyl-cardiolipin synthase (rxn10336_c0)
   2 Phosphatidylglycerol dioctadecanoyl => Stearoylcardiolipin (B. subtilis) + Glycerol  (cytosol_0)
   Genes: unknown gene

74. acyl-[acyl-carrier-protein] synthetase  (n-C16:1) (rxn08017_c0), EC 6.2.1.20
   ATP + ACP + hexadecenoate => PPi + AMP + 2 H+ + Hexadecenoyl-ACP  (cytosol_0)
   Genes: (Pseudomonas_E_qingdaonensis_S29_bc29__testmultiplegenomes.RAST.CDS.204 or Pseudomonas_E_qingdaonensis_S29_bc29__testmultiplegenomes.RAST.CDS.206 or Pseudomonas_E_qingdaonensis_S29_bc29__testmultiplegenomes.RAST.CDS.205) or Pseudomonas_E_qingdaonensis_S29_bc29__testmultiplegenomes.RAST.CDS.421

75. 1-hexadec-7-enoyl-sn-glycerol 3-phosphate O-acyltransferase (n-C16:1) (rxn08087_c0), EC 2.3.1.51
   H+ + Hexadecenoyl-ACP + 1-hexadec-9-enoyl-sn-glycerol 3-phosphate => ACP + 1,2-dihexadec-9-enoyl-sn-glycerol 3-phosphate  (cytosol_0)
   Genes: Pseudomonas_E_qingdaonensis_S29_bc29__testmultiplegenomes.RAST.CDS.807

76. palmitate acyl carrier protein ligase (rxn08016_c0), EC 6.2.1.20
   ATP + Palmitate + ACP => PPi + AMP + 2 H+ + Palmitoyl-ACP  (cytosol_0)
   Genes: Pseudomonas_E_qingdaonensis_S29_bc29__testmultiplegenomes.RAST.CDS.206 or Pseudomonas_E_qingdaonensis_S29_bc29__testmultiplegenomes.RAST.CDS.205 or Pseudomonas_E_qingdaonensis_S29_bc29__testmultiplegenomes.RAST.CDS.204

77. 1-hexadecanoyl-sn-glycerol 3-phosphate O-acyltransferase (n-C16:0) (rxn08086_c0), EC 2.3.1.51
   H+ + Palmitoyl-ACP + 1-hexadecanoyl-sn-glycerol 3-phosphate => ACP + 1,2-dihexadecanoyl-sn-glycerol 3-phosphate  (cytosol_0)
   Genes: Pseudomonas_E_qingdaonensis_S29_bc29__testmultiplegenomes.RAST.CDS.807

78. acyl-[acyl-carrier-protein] synthetase  (n-C8:0) (rxn08022_c0), EC 6.2.1.20, 6.2.1.47
   ATP + octanoate + ACP => PPi + AMP + H+ + Octanoyl-ACP  (cytosol_0)
   Genes: Pseudomonas_E_qingdaonensis_S29_bc29__testmultiplegenomes.RAST.CDS.204 or Pseudomonas_E_qingdaonensis_S29_bc29__testmultiplegenomes.RAST.CDS.205 or Pseudomonas_E_qingdaonensis_S29_bc29__testmultiplegenomes.RAST.CDS.206

79. laurate acyl carrier protein ligase (rxn08020_c0), EC 6.2.1.20
   ATP + ddca + ACP => PPi + AMP + H+ + Dodecanoyl-ACP  (cytosol_0)
   Genes: Pseudomonas_E_qingdaonensis_S29_bc29__testmultiplegenomes.RAST.CDS.421 or (Pseudomonas_E_qingdaonensis_S29_bc29__testmultiplegenomes.RAST.CDS.205 or Pseudomonas_E_qingdaonensis_S29_bc29__testmultiplegenomes.RAST.CDS.206 or Pseudomonas_E_qingdaonensis_S29_bc29__testmultiplegenomes.RAST.CDS.204)

80. 1-tetradecanoyl-sn-glycerol 3-phosphate O-acyltransferase (n-C12:0) (rxn08083_c0), EC 2.3.1.51
   H+ + Dodecanoyl-ACP + 1-dodecanoyl-sn-glycerol 3-phosphate => ACP + 1,2-didodecanoyl-sn-glycerol 3-phosphate  (cytosol_0)
   Genes: Pseudomonas_E_qingdaonensis_S29_bc29__testmultiplegenomes.RAST.CDS.807

81. acyl-[acyl-carrier-protein] synthetase  (n-C14:1) (rxn08015_c0), EC 6.2.1.20
   ATP + ACP + tetradecenoate => PPi + AMP + 2 H+ + Tetradecenoyl-ACP  (cytosol_0)
   Genes: Pseudomonas_E_qingdaonensis_S29_bc29__testmultiplegenomes.RAST.CDS.421

82. 1-tetradec-7-enoyl-sn-glycerol 3-phosphate O-acyltransferase (n-C14:1) (rxn08085_c0), EC 2.3.1.51
   H+ + Tetradecenoyl-ACP + 1-tetradec-7-enoyl-sn-glycerol 3-phosphate => ACP + 1,2-ditetradec-7-enoyl-sn-glycerol 3-phosphate  (cytosol_0)
   Genes: Pseudomonas_E_qingdaonensis_S29_bc29__testmultiplegenomes.RAST.CDS.807

83. CDP-diacylglycerol synthetase (n-C14:1) (rxn08308_c0), EC 2.7.7.41
   CTP + 1,2-ditetradec-7-enoyl-sn-glycerol 3-phosphate => PPi + H+ + CDP-1,2-ditetradec-7-enoylglycerol  (cytosol_0)
   Genes: Pseudomonas_E_qingdaonensis_S29_bc29__testmultiplegenomes.RAST.CDS.3299 or Pseudomonas_E_qingdaonensis_S29_bc29__testmultiplegenomes.RAST.CDS.3997

84. Phosphatidylglycerol synthase (n-C14:1) (rxn09110_c0), EC 2.7.8.5
   Glycerol-3-phosphate + CDP-1,2-ditetradec-7-enoylglycerol <=> CMP + Phosphatidylglycerophosphate ditetradec-7-enoyl  (cytosol_0)
   Genes: Pseudomonas_E_qingdaonensis_S29_bc29__testmultiplegenomes.RAST.CDS.2310

85. phosphatidylglycerol phosphate phosphatase (n-C14:1) (rxn09103_c0), EC 3.1.3.27
   H2O + Phosphatidylglycerophosphate ditetradec-7-enoyl => Phosphate + H+ + Phosphatidylglycerol ditetradec-7-enoyl  (cytosol_0)
   Genes: Pseudomonas_E_qingdaonensis_S29_bc29__testmultiplegenomes.RAST.CDS.5591

86. Phosphatidylserine syntase (n-C14:1) (rxn09207_c0), EC 2.7.8.8
   L-Serine + CDP-1,2-ditetradec-7-enoylglycerol => CMP + 2 H+ + phosphatidylserine ditetradec-7-enoyl  (cytosol_0)
   Genes: Pseudomonas_E_qingdaonensis_S29_bc29__testmultiplegenomes.RAST.CDS.5845

87. Phosphatidylserine decarboxylase (n-C14:1) (rxn09199_c0), EC 4.1.1.65
   2 H+ + phosphatidylserine ditetradec-7-enoyl => CO2 + phosphatidylethanolamine ditetradec-7-enoyl  (cytosol_0)
   Genes: Pseudomonas_E_qingdaonensis_S29_bc29__testmultiplegenomes.RAST.CDS.4204

88. glycerol-3-phosphate acyltransferase (C14:1) (rxn08548_c0), EC 2.3.1.15
   2 H+ + Glycerol-3-phosphate + Tetradecenoyl-ACP => ACP + 1-tetradec-7-enoyl-sn-glycerol 3-phosphate  (cytosol_0)
   Genes: Pseudomonas_E_qingdaonensis_S29_bc29__testmultiplegenomes.RAST.CDS.3324 or Pseudomonas_E_qingdaonensis_S29_bc29__testmultiplegenomes.RAST.CDS.421

89. Lysophospholipase L1 (2-acylglycerophosphotidate, n-C14:1) (periplasm) (rxn08798_c0), EC 3.1.1.5
   H2O + 1-tetradec-7-enoyl-sn-glycerol 3-phosphate => 2 H+ + Glycerol-3-phosphate + tetradecenoate  (cytosol_0)
   Genes: Pseudomonas_E_qingdaonensis_S29_bc29__testmultiplegenomes.RAST.CDS.3022 or Pseudomonas_E_qingdaonensis_S29_bc29__testmultiplegenomes.RAST.CDS.5178

90. Phosphatidylglycerol synthase (n-C16:0) (rxn09111_c0), EC 2.7.8.5
   Glycerol-3-phosphate + CDP-1,2-dihexadecanoylglycerol <=> CMP + Phosphatidylglycerophosphate dihexadecanoyl  (cytosol_0)
   Genes: Pseudomonas_E_qingdaonensis_S29_bc29__testmultiplegenomes.RAST.CDS.2310

91. phosphatidylglycerol phosphate phosphatase (n-C16:0) (rxn09104_c0), EC 3.1.3.27
   H2O + Phosphatidylglycerophosphate dihexadecanoyl => Phosphate + H+ + Phosphatidylglycerol dihexadecanoyl  (cytosol_0)
   Genes: Pseudomonas_E_qingdaonensis_S29_bc29__testmultiplegenomes.RAST.CDS.5591

92. apolipoprotein N-acyltransferase (phosphatidylglycerol, periplasm) (rxn08120_c0)
   applipoprotein + Phosphatidylglycerol dihexadecanoyl <=> H+ + Lipoprotein + 2-Acyl-sn-glycero-3-phosphoglycerol hexadecanoyl  (cytosol_0)
   Genes: Pseudomonas_E_qingdaonensis_S29_bc29__testmultiplegenomes.RAST.CDS.5690

93. apolipoprotein N-acyltransferase (phosphatidylethanolamine, periplasm) (rxn08119_c0)
   applipoprotein + phosphatidylethanolamine dihexadecanoyl <=> H+ + Lipoprotein + 2-Acyl-sn-glycero-3-phosphoethanolamine (n-C16:0)  (cytosol_0)
   Genes: Pseudomonas_E_qingdaonensis_S29_bc29__testmultiplegenomes.RAST.CDS.5690

94. 2-acyl-glycerophospho-ethanolamine acyltransferase (n-C16:0) (rxn07949_c0), EC 2.3.1.40
   ATP + Palmitate + 2-Acyl-sn-glycero-3-phosphoethanolamine (n-C16:0) => PPi + AMP + H+ + phosphatidylethanolamine dihexadecanoyl  (cytosol_0)
   Genes: Pseudomonas_E_qingdaonensis_S29_bc29__testmultiplegenomes.RAST.CDS.205 or Pseudomonas_E_qingdaonensis_S29_bc29__testmultiplegenomes.RAST.CDS.206 or Pseudomonas_E_qingdaonensis_S29_bc29__testmultiplegenomes.RAST.CDS.204

95. 2-acyl-glycerophospho-glycerol acyltransferase (n-C16:0) (rxn07963_c0), EC 2.3.1.40
   ATP + Palmitate + 2-Acyl-sn-glycero-3-phosphoglycerol hexadecanoyl => PPi + AMP + H+ + Phosphatidylglycerol dihexadecanoyl  (cytosol_0)
   Genes: Pseudomonas_E_qingdaonensis_S29_bc29__testmultiplegenomes.RAST.CDS.204 or Pseudomonas_E_qingdaonensis_S29_bc29__testmultiplegenomes.RAST.CDS.206 or Pseudomonas_E_qingdaonensis_S29_bc29__testmultiplegenomes.RAST.CDS.205

96. Lysophospholipase L2 (2-acylglycerophosphoglycerol, n-C16:0) (rxn08848_c0), EC 3.1.1.5
   H2O + 2-Acyl-sn-glycero-3-phosphoglycerol hexadecanoyl <=> H+ + Palmitate + Glycerophosphoglycerol  (cytosol_0)
   Genes: Pseudomonas_E_qingdaonensis_S29_bc29__testmultiplegenomes.RAST.CDS.5178 or Pseudomonas_E_qingdaonensis_S29_bc29__testmultiplegenomes.RAST.CDS.3022

97. Lysophospholipase L2 (2-acylglycerophosphotidate, n-C16:0) (rxn08820_c0), EC 3.1.1.5
   H2O + 2-hexadecanoyl-sn-glycerol 3-phosphate <=> 2 H+ + Glycerol-3-phosphate + Palmitate  (cytosol_0)
   Genes: Pseudomonas_E_qingdaonensis_S29_bc29__testmultiplegenomes.RAST.CDS.5178 or Pseudomonas_E_qingdaonensis_S29_bc29__testmultiplegenomes.RAST.CDS.3022

98. Phosphatidylglycerol synthase (n-C18:1) (rxn09114_c0), EC 2.7.8.5
   Glycerol-3-phosphate + CDP-1,2-dioctadec-11-enoylglycerol <=> CMP + Phosphatidylglycerophosphate dioctadec-11-enoyl  (cytosol_0)
   Genes: Pseudomonas_E_qingdaonensis_S29_bc29__testmultiplegenomes.RAST.CDS.2310